AGORA2 Bacteroides nov ERR1022359: Pyruvate metabolism
Organism: Bacteroides nov ERR1022359
10 reactions and 10 genes.

- Acetate + ATP <-> Acetyl phosphate + ADP in the cytosol. acetate kinase (EC 2.7.2.1), encoded by ERR1022359.contigs.RAST.CDS.2392.
- Acetyl-CoA + phosphate <-> Acetyl phosphate + CoA in the cytosol. phosphotransacetylase (EC 2.3.1.8), encoded by ERR1022359.contigs.RAST.CDS.2391.
- D-Glyceraldehyde + H+ + NADH <-> Glycerol + NAD+ in the cytosol. alcohol dehydrogenase (glycerol) (EC 1.1.1.1), encoded by ERR1022359.contigs.RAST.CDS.2174.
- butanol + NAD+ <-> Butanal + H+ + NADH in the cytosol. alcohol dehydrogenase (butanol) (EC 1.1.1.-), encoded by unknown gene and ERR1022359.contigs.RAST.CDS.1987.
- D-lactate + NAD+ <-> H+ + NADH + Pyruvate in the cytosol. D-Lactate Dehydrogenase (EC 1.1.1.28), no gene assigned.
- CoA + Pyruvate -> Acetyl-CoA + Formate in the cytosol. pyruvate formate lyase (EC 2.3.1.54), encoded by ERR1022359.contigs.RAST.CDS.2072 or ERR1022359.contigs.RAST.CDS.2073.
- Acetyl-CoA + Carboxybiotin-carboxyl-carrier protein -> Holocarboxylase (biotin covalent bound to Lys residue of apoC) + Malonyl-CoA in the cytosol. Acetyl-CoA:carbon-dioxide ligase (ADP-forming) (EC 6.4.1.2), encoded by ERR1022359.contigs.RAST.CDS.2725 and ERR1022359.contigs.RAST.CDS.2725.
- Acetyl-CoA + CO2 + Reduced ferredoxin <-> CoA + Oxidized ferredoxin + H+ + Pyruvate in the cytosol. Pyruvate-flavodoxin oxidoreductase (EC 1.2.7.-) (EC 1.2.7.1), encoded by ERR1022359.contigs.RAST.CDS.336.
- Reduced glutathione + methylglyoxal -> (R)-S-lactoylglutathionate(1-) in the cytosol. Lactoylglutathione Lyase (EC 4.4.1.5), encoded by ERR1022359.contigs.RAST.CDS.1527.
- L-malate + NADP+ -> CO2 + NADPH + Pyruvate in the cytosol. Malic Enzyme (NADP) (EC 1.1.1.40), encoded by ERR1022359.contigs.RAST.CDS.134.